Pathway: Metabolic pathways - Cronobacter malonaticus LMG 23826 (part 3 of 9)
KEGG pathway cmj01100
Organism: Cronobacter malonaticus LMG 23826 (Prokaryotes > Bacteria > Enterobacteria > Cronobacter)
Genes are placed on KEGG's reference pathway by orthology. The organism may not use every step.

## Ubiquinone biosynthesis, prokaryotes, chorismate (+ polyprenyl-PP) => ubiquinol (module M00117, complete in this genome)
3. 4-Hydroxy-3-polyprenylbenzoate <=> 2-Polyprenylphenol. 2-Polyprenylphenol + CO2 <=> 4-Hydroxy-3-polyprenylbenzoate (R04985, EC 4.1.1.98). Catalysed by 4-hydroxy-3-polyprenylbenzoate decarboxylase: AFK66_018575; flavin prenyltransferase: AFK66_005930.
4. 2-Polyprenylphenol <=> 2-Polyprenyl-6-hydroxyphenol. 2-Polyprenylphenol + NADPH + H+ + Oxygen <=> 2-Polyprenyl-6-hydroxyphenol + NADP+ + H2O (R08768, EC 1.14.13.240). Catalysed by 2-polyprenylphenol 6-hydroxylase: AFK66_003315.
5. 2-Polyprenyl-6-hydroxyphenol <=> 2-Polyprenyl-6-methoxyphenol. 2-Polyprenyl-6-hydroxyphenol + S-Adenosyl-L-methionine <=> 2-Polyprenyl-6-methoxyphenol + S-Adenosyl-L-homocysteine (R08769, EC 2.1.1.222). Catalysed by 2-polyprenyl-6-hydroxyphenyl methylase / 3-demethylubiquinone-9 3-methyltransferase: AFK66_006230.
6. 2-Polyprenyl-6-methoxyphenol <=> 2-Methoxy-6-all-trans-polyprenyl-1,4-benzoquinol. 2-Polyprenyl-6-methoxyphenol + Oxygen <=> 2-Methoxy-6-all-trans-polyprenyl-1,4-benzoquinol + H2O (R12658, EC 1.14.13.-). Catalysed by 2-octaprenyl-6-methoxyphenol hydroxylase: AFK66_003310.
7. 2-Methoxy-6-all-trans-polyprenyl-1,4-benzoquinol <=> 5-Methoxy-2-methyl-3-(all-trans-polyprenyl)benzene-1,4-diol. S-Adenosyl-L-methionine + 2-Methoxy-6-all-trans-polyprenyl-1,4-benzoquinol <=> S-Adenosyl-L-homocysteine + 5-Methoxy-2-methyl-3-(all-trans-polyprenyl)benzene-1,4-diol (R09737, EC 2.1.1.201). Catalysed by demethylmenaquinone methyltransferase / 2-methoxy-6-polyprenyl-1,4-benzoquinol methylase: ubiE.
8. 5-Methoxy-2-methyl-3-(all-trans-polyprenyl)benzene-1,4-diol <=> 3-Demethylubiquinol. 5-Methoxy-2-methyl-3-(all-trans-polyprenyl)benzene-1,4-diol + Reduced acceptor + Oxygen <=> 3-Demethylubiquinol + Acceptor + H2O (R12067, EC 1.14.99.60). Catalysed by 3-demethoxyubiquinol 3-hydroxylase: ubiF (AFK66_013815).
9. 3-Demethylubiquinol <=> Ubiquinol. S-Adenosyl-L-methionine + 3-Demethylubiquinol <=> S-Adenosyl-L-homocysteine + Ubiquinol (R12657, EC 2.1.1.64). Catalysed by 2-polyprenyl-6-hydroxyphenyl methylase / 3-demethylubiquinone-9 3-methyltransferase: AFK66_006230.

## C5 isoprenoid biosynthesis, non-mevalonate pathway (module M00096, complete in this genome)
1. D-Glyceraldehyde 3-phosphate + Pyruvate <=> 1-Deoxy-D-xylulose 5-phosphate. Pyruvate + D-Glyceraldehyde 3-phosphate <=> 1-Deoxy-D-xylulose 5-phosphate + CO2 (R05636, EC 2.2.1.7). Catalysed by 1-deoxy-D-xylulose-5-phosphate synthase: AFK66_014760.
2. 1-Deoxy-D-xylulose 5-phosphate <=> 2-C-Methyl-D-erythritol 4-phosphate. 2-C-Methyl-D-erythritol 4-phosphate + NADP+ <=> 1-Deoxy-D-xylulose 5-phosphate + NADPH + H+ (R05688, EC 1.1.1.267). Catalysed by 1-deoxy-D-xylulose-5-phosphate reductoisomerase: AFK66_015710.
3. 2-C-Methyl-D-erythritol 4-phosphate <=> 4-(Cytidine 5'-diphospho)-2-C-methyl-D-erythritol. 2-C-Methyl-D-erythritol 4-phosphate + CTP <=> 4-(Cytidine 5'-diphospho)-2-C-methyl-D-erythritol + Diphosphate (R05633, EC 2.7.7.60). Catalysed by 2-C-methyl-D-erythritol 4-phosphate cytidylyltransferase: AFK66_003845.
4. 4-(Cytidine 5'-diphospho)-2-C-methyl-D-erythritol <=> 2-Phospho-4-(cytidine 5'-diphospho)-2-C-methyl-D-erythritol. 4-(Cytidine 5'-diphospho)-2-C-methyl-D-erythritol + ATP <=> 2-Phospho-4-(cytidine 5'-diphospho)-2-C-methyl-D-erythritol + ADP (R05634, EC 2.7.1.148). Catalysed by 4-diphosphocytidyl-2-C-methyl-D-erythritol kinase: AFK66_008145.
5. 2-Phospho-4-(cytidine 5'-diphospho)-2-C-methyl-D-erythritol <=> 2-C-Methyl-D-erythritol 2,4-cyclodiphosphate. 2-Phospho-4-(cytidine 5'-diphospho)-2-C-methyl-D-erythritol <=> 2-C-Methyl-D-erythritol 2,4-cyclodiphosphate + CMP (R05637, EC 4.6.1.12). Catalysed by 2-C-methyl-D-erythritol 2,4-cyclodiphosphate synthase: ispF (AFK66_003850).
6. 2-C-Methyl-D-erythritol 2,4-cyclodiphosphate <=> 1-Hydroxy-2-methyl-2-butenyl 4-diphosphate. 2-C-Methyl-D-erythritol 2,4-cyclodiphosphate + 2 Reduced ferredoxin <=> 1-Hydroxy-2-methyl-2-butenyl 4-diphosphate + H2O + 2 Oxidized ferredoxin (R08689, EC 1.17.7.1). Catalysed by (E)-4-hydroxy-3-methylbut-2-enyl-diphosphate synthase: AFK66_004665. Alternatively: 1-Hydroxy-2-methyl-2-butenyl 4-diphosphate + H2O + Oxidized flavodoxin <=> 2-C-Methyl-D-erythritol 2,4-cyclodiphosphate + Reduced flavodoxin (R10859, EC 1.17.7.3). Catalysed by (E)-4-hydroxy-3-methylbut-2-enyl-diphosphate synthase: AFK66_004665.
7. 1-Hydroxy-2-methyl-2-butenyl 4-diphosphate <=> Isopentenyl diphosphate. 1-Hydroxy-2-methyl-2-butenyl 4-diphosphate + 2 Reduced ferredoxin + 2 H+ <=> Isopentenyl diphosphate + 2 Oxidized ferredoxin + H2O (R05884, EC 1.17.7.4). Catalysed by 4-hydroxy-3-methylbut-2-en-1-yl diphosphate reductase: ispH (AFK66_016415).
8. Isopentenyl diphosphate <=> Dimethylallyl diphosphate (R01123, EC 5.3.3.2). Catalysed by isopentenyl-diphosphate Delta-isomerase: AFK66_020780.

## Thiamine biosynthesis, prokaryotes, AIR (+ DXP/tyrosine) => TMP/TPP (module M00127, complete in this genome)
1. Sulfur-carrier protein <=> Adenylyl-[sulfur-carrier protein]. Sulfur-carrier protein + ATP <=> Adenylyl-[sulfur-carrier protein] + Diphosphate (R07459, EC 2.7.7.73). Catalysed by sulfur carrier protein ThiS adenylyltransferase: AFK66_018395.
2. Adenylyl-[sulfur-carrier protein] <=> Thiocarboxy-[sulfur-carrier protein]. [Enzyme]-S-sulfanylcysteine + Adenylyl-[sulfur-carrier protein] + Reduced acceptor <=> AMP + Thiocarboxy-[sulfur-carrier protein] + [Enzyme]-cysteine + Acceptor (R07461, EC 2.8.1.4). Catalysed by tRNA uracil 4-sulfurtransferase: AFK66_014745.
3. New starting compound: L-Tyrosine <=> Iminoglycine. L-Tyrosine + S-Adenosyl-L-methionine + Reduced acceptor <=> Iminoglycine + 4-Cresol + 5'-Deoxyadenosine + L-Methionine + Acceptor (R10246, EC 4.1.99.19). Catalysed by 2-iminoacetate synthase: thiH (AFK66_018410).
4. 1-Deoxy-D-xylulose 5-phosphate + Iminoglycine + Thiocarboxy-[sulfur-carrier protein] <=> 2-[(2R,5Z)-2-Carboxy-4-methylthiazol-5(2H)-ylidene]ethyl phosphate. 1-Deoxy-D-xylulose 5-phosphate + Iminoglycine + Thiocarboxy-[sulfur-carrier protein] <=> 2-[(2R,5Z)-2-Carboxy-4-methylthiazol-5(2H)-ylidene]ethyl phosphate + Sulfur-carrier protein + 2 H2O (R10247, EC 2.8.1.10). Catalysed by thiazole synthase: AFK66_018405.
5. 2-[(2R,5Z)-2-Carboxy-4-methylthiazol-5(2H)-ylidene]ethyl phosphate <=> 2-(2-Carboxy-4-methylthiazol-5-yl)ethyl phosphate. Reaction R09977. No gene is listed for this step.
6. New starting compound: Aminoimidazole ribotide <=> 4-Amino-2-methyl-5-(phosphooxymethyl)pyrimidine. Aminoimidazole ribotide + S-Adenosyl-L-methionine <=> 4-Amino-2-methyl-5-(phosphooxymethyl)pyrimidine + 5'-Deoxyadenosine + L-Methionine + Formate + CO (R03472, EC 4.1.99.17). Catalysed by phosphomethylpyrimidine synthase: AFK66_018385.
7. 4-Amino-2-methyl-5-(phosphooxymethyl)pyrimidine <=> 4-Amino-5-hydroxymethyl-2-methylpyrimidine diphosphate. ATP + 4-Amino-2-methyl-5-(phosphooxymethyl)pyrimidine <=> ADP + 4-Amino-5-hydroxymethyl-2-methylpyrimidine diphosphate (R04509, EC 2.7.4.7). Catalysed by hydroxymethylpyrimidine/phosphomethylpyrimidine kinase: AFK66_006690.
8. 4-Amino-5-hydroxymethyl-2-methylpyrimidine diphosphate + 2-(2-Carboxy-4-methylthiazol-5-yl)ethyl phosphate <=> Thiamin monophosphate. 4-Amino-5-hydroxymethyl-2-methylpyrimidine diphosphate + 2-(2-Carboxy-4-methylthiazol-5-yl)ethyl phosphate <=> Thiamin monophosphate + Diphosphate + CO2 (R10712, EC 2.5.1.3). Catalysed by thiamine-phosphate pyrophosphorylase: AFK66_018390.
9. Thiamin monophosphate <=> Thiamin diphosphate. ATP + Thiamin monophosphate <=> ADP + Thiamin diphosphate (R00617, EC 2.7.4.16). Catalysed by thiamine-monophosphate kinase: AFK66_014775.

## Deoxyribonucleotide biosynthesis, ADP/GDP/CDP/UDP => dATP/dGTP/dCTP/dUTP (module M00053, complete in this genome)
1. ADP <=> dADP. dADP + Thioredoxin disulfide + H2O <=> Thioredoxin + ADP (R02017, EC 1.17.4.1). Catalysed by ribonucleoside-diphosphate reductase alpha chain: AFK66_004070, AFK66_006225; ribonucleoside-diphosphate reductase beta chain: AFK66_004065, AFK66_006220.
2. dADP <=> dATP. ATP + dADP <=> ADP + dATP (R01137, EC 2.7.4.6). Catalysed by nucleoside-diphosphate kinase: AFK66_004650.
3. New starting compound: GDP <=> dGDP. dGDP + Thioredoxin disulfide + H2O <=> GDP + Thioredoxin (R02019, EC 1.17.4.1). Catalysed by ribonucleoside-diphosphate reductase alpha chain: AFK66_004070, AFK66_006225; ribonucleoside-diphosphate reductase beta chain: AFK66_004065, AFK66_006220.
4. dGDP <=> dGTP. ATP + dGDP <=> ADP + dGTP (R01857, EC 2.7.4.6). Catalysed by nucleoside-diphosphate kinase: AFK66_004650.
5. New starting compound: CDP <=> dCDP. dCDP + Thioredoxin disulfide + H2O <=> Thioredoxin + CDP (R02024, EC 1.17.4.1). Catalysed by ribonucleoside-diphosphate reductase alpha chain: AFK66_004070, AFK66_006225; ribonucleoside-diphosphate reductase beta chain: AFK66_004065, AFK66_006220.
6. dCDP <=> dCTP. ATP + dCDP <=> ADP + dCTP (R02326, EC 2.7.4.6). Catalysed by nucleoside-diphosphate kinase: AFK66_004650.
7. New starting compound: UDP <=> dUDP. dUDP + Thioredoxin disulfide + H2O <=> Thioredoxin + UDP (R02018, EC 1.17.4.1). Catalysed by ribonucleoside-diphosphate reductase alpha chain: AFK66_004070, AFK66_006225; ribonucleoside-diphosphate reductase beta chain: AFK66_004065, AFK66_006220.
8. dUDP <=> dUTP. ATP + dUDP <=> ADP + dUTP (R02331, EC 2.7.4.6). Catalysed by nucleoside-diphosphate kinase: AFK66_004650.

## KDO2-lipid A biosynthesis, Raetz pathway, LpxL-LpxM type (module M00060, complete in this genome)
1. UDP-N-acetyl-alpha-D-glucosamine <=> UDP-3-O-(3-hydroxytetradecanoyl)-N-acetylglucosamine. (3R)-3-Hydroxytetradecanoyl-[acyl-carrier protein] + UDP-N-acetyl-alpha-D-glucosamine <=> Acyl-carrier protein + UDP-3-O-(3-hydroxytetradecanoyl)-N-acetylglucosamine (R04567, EC 2.3.1.129). Catalysed by UDP-N-acetylglucosamine acyltransferase: AFK66_015670.
2. UDP-3-O-(3-hydroxytetradecanoyl)-N-acetylglucosamine <=> UDP-3-O-(3-hydroxytetradecanoyl)-D-glucosamine. UDP-3-O-(3-hydroxytetradecanoyl)-N-acetylglucosamine + H2O <=> UDP-3-O-(3-hydroxytetradecanoyl)-D-glucosamine + Acetate (R04587, EC 3.5.1.108). Catalysed by UDP-3-O-[3-hydroxymyristoyl] N-acetylglucosamine deacetylase: lpxC (AFK66_016100).
3. UDP-3-O-(3-hydroxytetradecanoyl)-D-glucosamine <=> UDP-2,3-bis(3-hydroxytetradecanoyl)glucosamine. UDP-3-O-(3-hydroxytetradecanoyl)-D-glucosamine + (3R)-3-Hydroxytetradecanoyl-[acyl-carrier protein] <=> UDP-2,3-bis(3-hydroxytetradecanoyl)glucosamine + Acyl-carrier protein (R04550, EC 2.3.1.191). Catalysed by UDP-3-O-[3-hydroxymyristoyl] glucosamine N-acyltransferase: lpxD (AFK66_015680).
4. UDP-2,3-bis(3-hydroxytetradecanoyl)glucosamine <=> Lipid X. UDP-2,3-bis(3-hydroxytetradecanoyl)glucosamine + H2O <=> UMP + Lipid X (R04549, EC 3.6.1.54). Catalysed by UDP-2,3-diacylglucosamine hydrolase: AFK66_014245.
5. UDP-2,3-bis(3-hydroxytetradecanoyl)glucosamine + Lipid X <=> Lipid A disaccharide. UDP-2,3-bis(3-hydroxytetradecanoyl)glucosamine + Lipid X <=> UDP + Lipid A disaccharide (R04606, EC 2.4.1.182). Catalysed by lipid-A-disaccharide synthase: lpxB (AFK66_015665).
6. Lipid A disaccharide <=> 2,3,2'3'-Tetrakis(3-hydroxytetradecanoyl)-D-glucosaminyl-1,6-beta-D-glucosamine 1,4'-bisphosphate. ATP + Lipid A disaccharide <=> ADP + 2,3,2'3'-Tetrakis(3-hydroxytetradecanoyl)-D-glucosaminyl-1,6-beta-D-glucosamine 1,4'-bisphosphate (R04657, EC 2.7.1.130). Catalysed by tetraacyldisaccharide 4'-kinase: lpxK (AFK66_012675).
7. 2,3,2'3'-Tetrakis(3-hydroxytetradecanoyl)-D-glucosaminyl-1,6-beta-D-glucosamine 1,4'-bisphosphate <=> 3-Deoxy-D-manno-octulosonyl-lipid IV(A). 2,3,2'3'-Tetrakis(3-hydroxytetradecanoyl)-D-glucosaminyl-1,6-beta-D-glucosamine 1,4'-bisphosphate + CMP-3-deoxy-D-manno-octulosonate <=> 3-Deoxy-D-manno-octulosonyl-lipid IV(A) + CMP (R04658, EC 2.4.99.12). Catalysed by 3-deoxy-D-manno-octulosonic-acid transferase: AFK66_000390.
8. 3-Deoxy-D-manno-octulosonyl-lipid IV(A) <=> KDO2-lipid IVA. 3-Deoxy-D-manno-octulosonyl-lipid IV(A) + CMP-3-deoxy-D-manno-octulosonate <=> KDO2-lipid IVA + CMP (R05074, EC 2.4.99.13). Catalysed by 3-deoxy-D-manno-octulosonic-acid transferase: AFK66_000390.
9. KDO2-lipid IVA <=> Lauroyl-KDO2-lipid IV(A). Reaction R05146. No gene is listed for this step.
10. Lauroyl-KDO2-lipid IV(A) <=> KDO2-lipid A. Reaction R05075. No gene is listed for this step.

## Gluconeogenesis, oxaloacetate => fructose-6P (module M00003, complete in this genome)
1. Oxaloacetate <=> Phosphoenolpyruvate. ATP + Oxaloacetate <=> ADP + Phosphoenolpyruvate + CO2 (R00341, EC 4.1.1.49). Catalysed by phosphoenolpyruvate carboxykinase (ATP): AFK66_001385.
2. Phosphoenolpyruvate <=> 2-Phospho-D-glycerate. Reaction R00658 (eno), as in step 9 of module M00001.
3. 2-Phospho-D-glycerate <=> 3-Phospho-D-glycerate. Reaction R01518 (gpmA, AFK66_000470, AFK66_016575), as in step 8 of module M00001.
4. 3-Phospho-D-glycerate <=> 3-Phospho-D-glyceroyl phosphate. Reaction R01512 (AFK66_003250), as in step 7 of module M00001.
5. 3-Phospho-D-glyceroyl phosphate <=> D-Glyceraldehyde 3-phosphate. Reaction R01061 (AFK66_011335, AFK66_015305), as in step 6 of module M00001.
6. D-Glyceraldehyde 3-phosphate <=> Glycerone phosphate. Reaction R01015 (AFK66_019370), as in step 5 of module M00001.
7. Glycerone phosphate + D-Glyceraldehyde 3-phosphate <=> D-Fructose 1,6-bisphosphate. Reaction R01068 (AFK66_003255, AFK66_006695), as in step 4 of module M00001.
8. D-Fructose 1,6-bisphosphate <=> D-Fructose 6-phosphate. D-Fructose 1,6-bisphosphate + H2O <=> D-Fructose 6-phosphate + Orthophosphate (R00762, EC 3.1.3.11). Catalysed by fructose-1,6-bisphosphatase II: AFK66_019350; fructose-1,6-bisphosphatase I: AFK66_002755.

## Siroheme biosynthesis, glutamyl-tRNA => siroheme (module M00846, complete in this genome)
1. L-Glutamyl-tRNA(Glu) <=> (S)-4-Amino-5-oxopentanoate. Reaction R04109 (hemA), as in step 2 of module M00121.
2. (S)-4-Amino-5-oxopentanoate <=> 5-Aminolevulinate. Reaction R02272 (AFK66_015790), as in step 3 of module M00121.
3. 5-Aminolevulinate <=> Porphobilinogen. Reaction R00036 (AFK66_015015), as in step 4 of module M00121.
4. Porphobilinogen <=> Hydroxymethylbilane. Reaction R00084 (hemC), as in step 5 of module M00121.
5. Hydroxymethylbilane <=> Uroporphyrinogen III. Reaction R03165 (hemD), as in step 6 of module M00121.
6. Uroporphyrinogen III <=> Precorrin 2. 2 S-Adenosyl-L-methionine + Uroporphyrinogen III <=> 2 S-Adenosyl-L-homocysteine + Precorrin 2 (R03194, EC 2.1.1.107). Catalysed by uroporphyrin-III C-methyltransferase / precorrin-2 dehydrogenase / sirohydrochlorin ferrochelatase: cysG (AFK66_001510), AFK66_003815; uroporphyrin-III C-methyltransferase: AFK66_018760.
7. Precorrin 2 <=> Sirohydrochlorin. Precorrin 2 + NAD+ <=> Sirohydrochlorin + NADH + H+ (R03947, EC 1.3.1.76). Catalysed by uroporphyrin-III C-methyltransferase / precorrin-2 dehydrogenase / sirohydrochlorin ferrochelatase: cysG, AFK66_003815.
8. Sirohydrochlorin <=> Siroheme. Siroheme + 2 H+ <=> Fe2+ + Sirohydrochlorin (R02864, EC 4.99.1.4). Catalysed by uroporphyrin-III C-methyltransferase / precorrin-2 dehydrogenase / sirohydrochlorin ferrochelatase: cysG, AFK66_003815.

## Ubiquinone biosynthesis, O2-independent, prokaryotes, chorismate (+ polyprenyl-PP) => ubiquinol (module M00989, complete in this genome)
1. Chorismate <=> 4-Hydroxybenzoate. Reaction R01302 (ubiC), as in step 1 of module M00117.
2. 4-Hydroxybenzoate + all-trans-Polyprenyl diphosphate <=> 4-Hydroxy-3-polyprenylbenzoate. Reaction R05000 (ubiA), as in step 2 of module M00117.
3. 4-Hydroxy-3-polyprenylbenzoate <=> 2-Polyprenylphenol. Reaction R04985 (AFK66_018575, AFK66_005930), as in step 3 of module M00117.
4. 2-Polyprenylphenol <=> 2-Polyprenyl-6-hydroxyphenol. 2-Polyprenylphenol + Prephenate + Acceptor <=> 2-Polyprenyl-6-hydroxyphenol + Phenylpyruvate + CO2 + Reduced acceptor (R13439, EC 1.97.1.15). Catalysed by 2-(all-trans-polyprenyl)phenol 6-hydroxylase (prephenate) UbiU: AFK66_017740; 2-(all-trans-polyprenyl)phenol 6-hydroxylase (prephenate) UbiV: AFK66_017745.
5. 2-Polyprenyl-6-hydroxyphenol <=> 2-Polyprenyl-6-methoxyphenol. Reaction R08769 (AFK66_006230), as in step 5 of module M00117.
6. 2-Polyprenyl-6-methoxyphenol <=> 2-Methoxy-6-all-trans-polyprenyl-1,4-benzoquinol. 2-Polyprenyl-6-methoxyphenol + Prephenate + Acceptor <=> 2-Methoxy-6-all-trans-polyprenyl-1,4-benzoquinol + Phenylpyruvate + CO2 + Reduced acceptor (R13440, EC 1.97.1.15). Catalysed by 2-(all-trans-polyprenyl)phenol 6-hydroxylase (prephenate) UbiU: AFK66_017740; 2-(all-trans-polyprenyl)phenol 6-hydroxylase (prephenate) UbiV: AFK66_017745.
7. 2-Methoxy-6-all-trans-polyprenyl-1,4-benzoquinol <=> 5-Methoxy-2-methyl-3-(all-trans-polyprenyl)benzene-1,4-diol. Reaction R09737 (ubiE), as in step 7 of module M00117.
8. 5-Methoxy-2-methyl-3-(all-trans-polyprenyl)benzene-1,4-diol <=> 3-Demethylubiquinol. 5-Methoxy-2-methyl-3-(all-trans-polyprenyl)benzene-1,4-diol + Prephenate + Acceptor <=> 3-Demethylubiquinol + Phenylpyruvate + CO2 + Reduced acceptor (R13441, EC 1.97.1.15). Catalysed by 2-(all-trans-polyprenyl)phenol 6-hydroxylase (prephenate) UbiU: AFK66_017740; 2-(all-trans-polyprenyl)phenol 6-hydroxylase (prephenate) UbiV: AFK66_017745.
9. 3-Demethylubiquinol <=> Ubiquinol. Reaction R12657 (AFK66_006230), as in step 9 of module M00117.

## PreQ1 biosynthesis, GTP => 7-Aminomethyl-7-deazaguanine (module M00988, complete in this genome)
1. GTP <=> Formamidopyrimidine nucleoside triphosphate. Reaction R00428 (folE), as in step 1 of module M00126.
2. Formamidopyrimidine nucleoside triphosphate <=> 2,5-Diaminopyrimidine nucleoside triphosphate. Reaction R05046 (folE), as in step 2 of module M00126.
3. 2,5-Diaminopyrimidine nucleoside triphosphate <=> 2,5-Diamino-6-(5'-triphosphoryl-3',4'-trihydroxy-2'-oxopentyl)-amino-4-oxopyrimidine. Reaction R05048 (folE), as in step 3 of module M00126.
4. 2,5-Diamino-6-(5'-triphosphoryl-3',4'-trihydroxy-2'-oxopentyl)-amino-4-oxopyrimidine <=> 7,8-Dihydroneopterin 3'-triphosphate. Reaction R04639 (folE), as in step 4 of module M00126.
5. 7,8-Dihydroneopterin 3'-triphosphate <=> 6-Carboxy-5,6,7,8-tetrahydropterin. 7,8-Dihydroneopterin 3'-triphosphate + H2O <=> 6-Carboxy-5,6,7,8-tetrahydropterin + Acetaldehyde + Triphosphate (R09959, EC 4.1.2.50). Catalysed by 6-pyruvoyltetrahydropterin/6-carboxytetrahydropterin synthase: AFK66_003790.
6. 6-Carboxy-5,6,7,8-tetrahydropterin <=> 7-Carboxy-7-carbaguanine. 6-Carboxy-5,6,7,8-tetrahydropterin <=> 7-Carboxy-7-carbaguanine + Ammonia (R10002, EC 4.3.99.3). Catalysed by 7-carboxy-7-deazaguanine synthase: AFK66_003785.
7. 7-Carboxy-7-carbaguanine <=> 7-Cyano-7-carbaguanine. 2 ATP + Ammonia + 7-Carboxy-7-carbaguanine <=> 2 AMP + 2 Diphosphate + 7-Cyano-7-carbaguanine (R09978, EC 6.3.4.20). Catalysed by 7-cyano-7-deazaguanine synthase: AFK66_014625.
8. 7-Cyano-7-carbaguanine <=> 7-Aminomethyl-7-carbaguanine. 7-Aminomethyl-7-carbaguanine + 2 NADP+ <=> 7-Cyano-7-carbaguanine + 2 NADPH + 2 H+ (R07605, EC 1.7.1.13). Catalysed by 7-cyano-7-deazaguanine reductase: queF (AFK66_003705).

## Shikimate pathway, phosphoenolpyruvate + erythrose-4P => chorismate (module M00022, complete in this genome)
1. Phosphoenolpyruvate + D-Erythrose 4-phosphate <=> 2-Dehydro-3-deoxy-D-arabino-heptonate 7-phosphate. Phosphoenolpyruvate + D-Erythrose 4-phosphate + H2O <=> 2-Dehydro-3-deoxy-D-arabino-heptonate 7-phosphate + Orthophosphate (R01826, EC 2.5.1.54). Catalysed by 3-deoxy-7-phosphoheptulonate synthase: AFK66_004245, AFK66_011035, AFK66_013435.
2. 2-Dehydro-3-deoxy-D-arabino-heptonate 7-phosphate <=> 3-Dehydroquinate. 2-Dehydro-3-deoxy-D-arabino-heptonate 7-phosphate <=> 3-Dehydroquinate + Orthophosphate (R03083, EC 4.2.3.4). Catalysed by 3-dehydroquinate synthase: aroB (AFK66_001455).
3. 3-Dehydroquinate <=> 3-Dehydroshikimate. 3-Dehydroquinate <=> 3-Dehydroshikimate + H2O (R03084, EC 4.2.1.10). Catalysed by 3-dehydroquinate dehydratase II: AFK66_018210.
4. 3-Dehydroshikimate <=> Shikimate. Shikimate + NADP+ <=> 3-Dehydroshikimate + NADPH + H+ (R02413, EC 1.1.1.25). Catalysed by shikimate dehydrogenase: AFK66_001885.
5. Shikimate <=> Shikimate 3-phosphate. ATP + Shikimate <=> ADP + Shikimate 3-phosphate (R02412, EC 2.7.1.71). Catalysed by shikimate kinase: aroK (AFK66_001450), AFK66_014910.
6. Shikimate 3-phosphate <=> 5-O-(1-Carboxyvinyl)-3-phosphoshikimate. Phosphoenolpyruvate + Shikimate 3-phosphate <=> Orthophosphate + 5-O-(1-Carboxyvinyl)-3-phosphoshikimate (R03460, EC 2.5.1.19). Catalysed by 3-phosphoshikimate 1-carboxyvinyltransferase: AFK66_012705.
7. 5-O-(1-Carboxyvinyl)-3-phosphoshikimate <=> Chorismate. 5-O-(1-Carboxyvinyl)-3-phosphoshikimate <=> Chorismate + Orthophosphate (R01714, EC 4.2.3.5). Catalysed by chorismate synthase: AFK66_005840.

## Pyridoxal phosphate biosynthesis, erythrose-4P => pyridoxal-P (module M00124, complete in this genome)
1. D-Erythrose 4-phosphate <=> 4-Phospho-D-erythronate. D-Erythrose 4-phosphate + NAD+ + H2O <=> 4-Phospho-D-erythronate + NADH + H+ (R01825, EC 1.2.1.72). Catalysed by D-erythrose 4-phosphate dehydrogenase: gapA (AFK66_003245).
2. 4-Phospho-D-erythronate <=> 2-Oxo-3-hydroxy-4-phosphobutanoate. 4-Phospho-D-erythronate + NAD+ <=> 2-Oxo-3-hydroxy-4-phosphobutanoate + NADH + H+ (R04210, EC 1.1.1.290). Catalysed by erythronate-4-phosphate dehydrogenase: AFK66_005885.
3. 2-Oxo-3-hydroxy-4-phosphobutanoate <=> O-Phospho-4-hydroxy-L-threonine. O-Phospho-4-hydroxy-L-threonine + 2-Oxoglutarate <=> 2-Oxo-3-hydroxy-4-phosphobutanoate + L-Glutamate (R05085, EC 2.6.1.52). Catalysed by phosphoserine aminotransferase: AFK66_012710.
4. O-Phospho-4-hydroxy-L-threonine <=> 2-Amino-3-oxo-4-phosphonooxybutyrate. O-Phospho-4-hydroxy-L-threonine + NAD+ <=> 2-Amino-3-oxo-4-phosphonooxybutyrate + NADH + H+ (R05681, EC 1.1.1.262). Catalysed by 4-hydroxythreonine-4-phosphate dehydrogenase: pdxA (AFK66_016310).
5. 2-Amino-3-oxo-4-phosphonooxybutyrate <=> 3-Amino-2-oxopropyl phosphate. 2-Amino-3-oxo-4-phosphonooxybutyrate <=> 3-Amino-2-oxopropyl phosphate + CO2 (R07406, EC 1.1.1.262). Catalysed by 4-hydroxythreonine-4-phosphate dehydrogenase: pdxA.
6. 3-Amino-2-oxopropyl phosphate <=> Pyridoxine phosphate. 3-Amino-2-oxopropyl phosphate + 1-Deoxy-D-xylulose 5-phosphate <=> Pyridoxine phosphate + Orthophosphate + 2 H2O (R05838, EC 2.6.99.2). Catalysed by pyridoxine 5-phosphate synthase: AFK66_004445.
7. Pyridoxine phosphate <=> Pyridoxal phosphate. Pyridoxine phosphate + Oxygen <=> Hydrogen peroxide + Pyridoxal phosphate (R00278, EC 1.4.3.5). Catalysed by pyridoxamine 5'-phosphate oxidase: AFK66_010480.

## UDP-MurNAc biosynthesis, Fru-6P => UDP-MurNAc (module M00995, complete in this genome)
1. D-Fructose 6-phosphate <=> D-Glucosamine 6-phosphate. L-Glutamine + D-Fructose 6-phosphate <=> L-Glutamate + D-Glucosamine 6-phosphate (R00768, EC 2.6.1.16). Catalysed by glutamine---fructose-6-phosphate transaminase (isomerizing): AFK66_019860.
2. D-Glucosamine 6-phosphate <=> alpha-D-Glucosamine 1-phosphate. alpha-D-Glucosamine 1-phosphate <=> D-Glucosamine 6-phosphate (R02060, EC 5.4.2.10). Catalysed by phosphoglucosamine mutase: glmM (AFK66_017820).
3. alpha-D-Glucosamine 1-phosphate <=> N-Acetyl-alpha-D-glucosamine 1-phosphate. Acetyl-CoA + alpha-D-Glucosamine 1-phosphate <=> CoA + N-Acetyl-alpha-D-glucosamine 1-phosphate (R05332, EC 2.3.1.157). Catalysed by bifunctional UDP-N-acetylglucosamine pyrophosphorylase / glucosamine-1-phosphate N-acetyltransferase: glmU (AFK66_019865).
4. N-Acetyl-alpha-D-glucosamine 1-phosphate <=> UDP-N-acetyl-alpha-D-glucosamine. UTP + N-Acetyl-alpha-D-glucosamine 1-phosphate <=> Diphosphate + UDP-N-acetyl-alpha-D-glucosamine (R00416, EC 2.7.7.23). Catalysed by bifunctional UDP-N-acetylglucosamine pyrophosphorylase / glucosamine-1-phosphate N-acetyltransferase: glmU.
5. UDP-N-acetyl-alpha-D-glucosamine <=> UDP-N-acetyl-3-(1-carboxyvinyl)-D-glucosamine. Phosphoenolpyruvate + UDP-N-acetyl-alpha-D-glucosamine <=> UDP-N-acetyl-3-(1-carboxyvinyl)-D-glucosamine + Orthophosphate (R00660, EC 2.5.1.7). Catalysed by UDP-N-acetylglucosamine 1-carboxyvinyltransferase: AFK66_017895.
6. UDP-N-acetyl-3-(1-carboxyvinyl)-D-glucosamine <=> UDP-N-acetylmuramate. UDP-N-acetylmuramate + NAD+ <=> UDP-N-acetyl-3-(1-carboxyvinyl)-D-glucosamine + NADH + H+ (R03191, EC 1.3.1.98). Catalysed by UDP-N-acetylmuramate dehydrogenase: murB (AFK66_018510). Alternatively: UDP-N-acetylmuramate + NADP+ <=> UDP-N-acetyl-3-(1-carboxyvinyl)-D-glucosamine + NADPH + H+ (R03192, EC 1.3.1.98). Catalysed by UDP-N-acetylmuramate dehydrogenase: murB.

## Tryptophan biosynthesis, chorismate => tryptophan (module M00023, complete in this genome)
1. Chorismate <=> Anthranilate. Chorismate + Ammonia <=> Anthranilate + Pyruvate + H2O (R00985, EC 4.1.3.27). Catalysed by anthranilate synthase component I: AFK66_008465; anthranilate synthase/phosphoribosyltransferase: AFK66_008460. Alternatively: Chorismate + L-Glutamine <=> Anthranilate + Pyruvate + L-Glutamate (R00986, EC 4.1.3.27). Catalysed by anthranilate synthase component I: AFK66_008465; anthranilate synthase/phosphoribosyltransferase: AFK66_008460.
2. Anthranilate <=> N-(5-Phospho-D-ribosyl)anthranilate. N-(5-Phospho-D-ribosyl)anthranilate + Diphosphate <=> Anthranilate + 5-Phospho-alpha-D-ribose 1-diphosphate (R01073, EC 2.4.2.18). Catalysed by anthranilate synthase/phosphoribosyltransferase: AFK66_008460.
3. N-(5-Phospho-D-ribosyl)anthranilate <=> 1-(2-Carboxyphenylamino)-1-deoxy-D-ribulose 5-phosphate (R03509, EC 5.3.1.24). Catalysed by indole-3-glycerol phosphate synthase / phosphoribosylanthranilate isomerase: AFK66_008455.
4. 1-(2-Carboxyphenylamino)-1-deoxy-D-ribulose 5-phosphate <=> Indoleglycerol phosphate. 1-(2-Carboxyphenylamino)-1-deoxy-D-ribulose 5-phosphate <=> Indoleglycerol phosphate + CO2 + H2O (R03508, EC 4.1.1.48). Catalysed by indole-3-glycerol phosphate synthase / phosphoribosylanthranilate isomerase: AFK66_008455.
5. Indoleglycerol phosphate <=> L-Tryptophan. L-Serine + Indoleglycerol phosphate <=> L-Tryptophan + D-Glyceraldehyde 3-phosphate + H2O (R02722, EC 4.2.1.20). Catalysed by tryptophan synthase alpha chain: AFK66_008445; tryptophan synthase beta chain: AFK66_008450.

## De novo pyrimidine biosynthesis, glutamine (+ PRPP) => UMP (module M00051, complete in this genome)
1. L-Glutamine <=> Carbamoyl phosphate. 2 ATP + L-Glutamine + HCO3- + H2O <=> 2 ADP + Orthophosphate + L-Glutamate + Carbamoyl phosphate (R00575, EC 6.3.5.5). Catalysed by carbamoyl-phosphate synthase large subunit: carB (AFK66_016360); carbamoyl-phosphate synthase small subunit: AFK66_016365.
2. Carbamoyl phosphate <=> N-Carbamoyl-L-aspartate. Carbamoyl phosphate + L-Aspartate <=> Orthophosphate + N-Carbamoyl-L-aspartate (R01397, EC 2.1.3.2). Catalysed by aspartate carbamoyltransferase catalytic subunit: AFK66_017215; aspartate carbamoyltransferase regulatory subunit: AFK66_017220.
3. N-Carbamoyl-L-aspartate <=> (S)-Dihydroorotate. (S)-Dihydroorotate + H2O <=> N-Carbamoyl-L-aspartate (R01993, EC 3.5.2.3). Catalysed by dihydroorotase: AFK66_002810, AFK66_012170.
4. (S)-Dihydroorotate <=> Orotate. (S)-Dihydroorotate + Quinone <=> Orotate + Hydroquinone (R01868, EC 1.3.5.2). Catalysed by dihydroorotate dehydrogenase: AFK66_012550.
5. Orotate + 5-Phospho-alpha-D-ribose 1-diphosphate <=> Orotidine 5'-phosphate. Orotidine 5'-phosphate + Diphosphate <=> Orotate + 5-Phospho-alpha-D-ribose 1-diphosphate (R01870, EC 2.4.2.10). Catalysed by orotate phosphoribosyltransferase: pyrE (AFK66_000340).
6. Orotidine 5'-phosphate <=> UMP. Orotidine 5'-phosphate <=> UMP + CO2 (R00965, EC 4.1.1.23). Catalysed by orotidine-5'-phosphate decarboxylase: AFK66_008545.

## Glyoxylate cycle (module M00012, complete in this genome)
1. Acetyl-CoA + Oxaloacetate <=> Citrate. Reaction R00351 (gltA), as in step 1 of module M00009.
2. Citrate <=> cis-Aconitate. Reaction R01325 (AFK66_015930, AFK66_008520), as in step 2 of module M00009.
3. cis-Aconitate <=> Isocitrate. Reaction R01900 (AFK66_015930, AFK66_008520), as in step 2 of module M00009.
4. Isocitrate <=> Glyoxylate. Isocitrate <=> Succinate + Glyoxylate (R00479, EC 4.1.3.1). Catalysed by isocitrate/methylisocitrate lyase: AFK66_001930.
5. Acetyl-CoA + Glyoxylate <=> (S)-Malate. (S)-Malate + CoA <=> Acetyl-CoA + H2O + Glyoxylate (R00472, EC 2.3.3.9). Catalysed by malate synthase: AFK66_001925.
6. (S)-Malate <=> Oxaloacetate. Reaction R00342 (AFK66_018105), as in step 10 of module M00009.

## Lycopene biosynthesis, geranylgeranyl-PP => lycopene (module M00097, complete in this genome)
1. Geranylgeranyl diphosphate <=> Prephytoene diphosphate. 2 Geranylgeranyl diphosphate <=> Diphosphate + Prephytoene diphosphate (R02065, EC 2.5.1.32). Catalysed by 15-cis-phytoene synthase: AFK66_020760.
2. Prephytoene diphosphate <=> 15-cis-Phytoene. Prephytoene diphosphate <=> Diphosphate + 15-cis-Phytoene (R04218, EC 2.5.1.32). Catalysed by 15-cis-phytoene synthase: AFK66_020760.
3. 15-cis-Phytoene <=> 15,9'-dicis-Phytofluene. Reaction R09653. No gene is listed for this step.
4. 15,9'-dicis-Phytofluene <=> 9,15,9'-tricis-zeta-Carotene. Reaction R09654. No gene is listed for this step.
5. 9,15,9'-tricis-zeta-Carotene <=> 9,9'-dicis-zeta-Carotene. Reaction R09655. No gene is listed for this step.
6. 9,9'-dicis-zeta-Carotene <=> 7,9,9'-tricis-Neurosporene. Reaction R09656. No gene is listed for this step.
7. 7,9,9'-tricis-Neurosporene <=> 7,9,7',9'-tetracis-Lycopene. Reaction R09658. No gene is listed for this step.
8. 7,9,7',9'-tetracis-Lycopene <=> Lycopene. Reaction R07512. No gene is listed for this step.
9. From the product of step 2: 15-cis-Phytoene <=> all-trans-Phytofluene. 15-cis-Phytoene + Acceptor <=> all-trans-Phytofluene + Reduced acceptor (R09692, EC 1.3.99.28, 1.3.99.29, 1.3.99.31). Catalysed by phytoene desaturase: AFK66_020765.
